# O-Antigen nucleotide sugar biosynthesis - Helicobacter pylori BM012S
KEGG pathway hez00541
Organism: Helicobacter pylori BM012S (Prokaryotes > Bacteria > Campylobacterota > Helicobacter)
Projected from a reference pathway through KEGG orthologs, so not all of it need apply to this organism.
Class: Metabolism > Glycan biosynthesis and metabolism

[CMP-Pse5Ac7Ac biosynthesis, UDP-GlcNAc => CMP-Pse5Ac7Ac (module M01007, complete in this genome)]
Step 1: UDP-N-acetyl-alpha-D-glucosamine => UDP-2-acetamido-2,6-dideoxy-beta-L-arabino-hexos-4-ulose. UDP-N-acetyl-alpha-D-glucosamine <=> UDP-2-acetamido-2,6-dideoxy-beta-L-arabino-hexos-4-ulose + H2O (R09697, EC 4.2.1.115). Catalysed by UDP-N-acetylglucosamine 4,6-dehydratase: U064_1148.
Step 2: UDP-2-acetamido-2,6-dideoxy-beta-L-arabino-hexos-4-ulose => UDP-4-amino-4,6-dideoxy-N-acetyl-beta-L-altrosamine. UDP-4-amino-4,6-dideoxy-N-acetyl-beta-L-altrosamine + 2-Oxoglutarate <=> UDP-2-acetamido-2,6-dideoxy-beta-L-arabino-hexos-4-ulose + L-Glutamate (R09825, EC 2.6.1.92). Catalysed by UDP-4-amino-4,6-dideoxy-L-N-acetyl-beta-L-altrosamine transaminase: U064_1408.
Step 3: UDP-4-amino-4,6-dideoxy-N-acetyl-beta-L-altrosamine => UDP-2,4-bis(acetamido)-2,4,6-trideoxy-beta-L-altropyranose. UDP-4-amino-4,6-dideoxy-N-acetyl-beta-L-altrosamine + Acetyl-CoA <=> UDP-2,4-bis(acetamido)-2,4,6-trideoxy-beta-L-altropyranose + CoA (R09842, EC 2.3.1.202). Catalysed by UDP-4-amino-4,6-dideoxy-N-acetyl-beta-L-altrosamine N-acetyltransferase: U064_0671.
Step 4: UDP-2,4-bis(acetamido)-2,4,6-trideoxy-beta-L-altropyranose => 2,4-Bis(acetamido)-2,4,6-trideoxy-beta-L-altropyranose. UDP-2,4-bis(acetamido)-2,4,6-trideoxy-beta-L-altropyranose + H2O <=> 2,4-Bis(acetamido)-2,4,6-trideoxy-beta-L-altropyranose + UDP (R09834, EC 3.6.1.57). Catalysed by UDP-2,4-diacetamido-2,4,6-trideoxy-beta-L-altropyranose hydrolase: U064_0670.
Step 5: 2,4-Bis(acetamido)-2,4,6-trideoxy-beta-L-altropyranose => Pseudaminic acid. 2,4-Bis(acetamido)-2,4,6-trideoxy-beta-L-altropyranose + Phosphoenolpyruvate + H2O <=> Pseudaminic acid + Orthophosphate (R09841, EC 2.5.1.97). Catalysed by pseudaminic acid synthase: U064_0521.
Step 6: Pseudaminic acid => CMP-pseudaminic acid. Pseudaminic acid + CTP <=> CMP-pseudaminic acid + Diphosphate (R09843, EC 2.7.7.81). Catalysed by pseudaminic acid cytidylyltransferase: U064_0669.

[GDP-L-Fuc biosynthesis, GDP-Man => GDP-L-Fuc (module M01016, complete in this genome)]
Step 1: GDP-mannose => GDP-4-dehydro-6-deoxy-D-mannose. GDP-mannose <=> GDP-4-dehydro-6-deoxy-D-mannose + H2O (R00888, EC 4.2.1.47). Catalysed by GDPmannose 4,6-dehydratase: U064_0044.
Step 2: GDP-4-dehydro-6-deoxy-D-mannose => GDP-L-fucose. GDP-L-fucose + NADP+ <=> GDP-4-dehydro-6-deoxy-D-mannose + NADPH + H+ (R05692, EC 1.1.1.271). Catalysed by GDP-L-fucose synthase: U064_0045.

[Further reactions]
* UDP-N-acetyl-2-amino-2-deoxy-D-glucuronate => UDP-2-acetamido-2-deoxy-alpha-D-ribo-hex-3-uluronate. UDP-N-acetyl-2-amino-2-deoxy-D-glucuronate + NAD+ <=> UDP-2-acetamido-2-deoxy-alpha-D-ribo-hex-3-uluronate + NADH + H+ (R10140, EC 1.1.1.335). Catalysed by UDP-N-acetyl-2-amino-2-deoxyglucuronate dehydrogenase: U064_0987.
* D-Mannose 1-phosphate <=> GDP-mannose. GTP + D-Mannose 1-phosphate <=> Diphosphate + GDP-mannose (R00885, EC 2.7.7.13). Catalysed by mannose-1-phosphate guanylyltransferase: U064_0043.
* D-Glucose 1-phosphate <=> UDP-glucose. UTP + D-Glucose 1-phosphate <=> Diphosphate + UDP-glucose (R00289, EC 2.7.7.9). Catalysed by UTP--glucose-1-phosphate uridylyltransferase: U064_0954.
* N-Acetyl-alpha-D-glucosamine 1-phosphate => UDP-N-acetyl-alpha-D-glucosamine. UTP + N-Acetyl-alpha-D-glucosamine 1-phosphate <=> Diphosphate + UDP-N-acetyl-alpha-D-glucosamine (R00416, EC 2.7.7.23). Catalysed by bifunctional UDP-N-acetylglucosamine pyrophosphorylase / glucosamine-1-phosphate N-acetyltransferase: U064_0993.

[Other genes on the map]
* U064_1414: UDP-glucose 4-epimerase [K01784; EC 5.1.3.2]

[Modules complete in this genome]
* CMP-KDO biosynthesis, ribulose-5P => CMP-KDO (M00063)
* ADP-LDmanHep biosynthesis, sedoheptulose-7P => ADP-LDmanHep (M00064)
* GDP-L-Fuc biosynthesis, GDP-Man => GDP-L-Fuc (M01016)
* CMP-Pse5Ac7Ac biosynthesis, UDP-GlcNAc => CMP-Pse5Ac7Ac (M01007)
